Lactobacillus pobuzihii strain NBRC 103219 (Tjmoutinho/Lactobacillus): Fatty Acid Degradation
Organism: Ligilactobacillus pobuzihii
3 reactions and 6 genes.
The model file names no subsystems; reactions are grouped by the subsystem or pathway that their identifiers have in BiGG, VMH, KEGG or MetaCyc, so a group may be only a fragment of its pathway.

1. (S)-3-Hydroxybutanoyl-CoA:NAD+ oxidoreductase, EC 1.1.1.211, 1.1.1.35
   NAD + (S)-3-Hydroxybutyryl-CoA <=> NADH + H+ + Acetoacetyl-CoA  (cytosol)
   Genes: 449659_._4_._peg_._1429 or 449659_._4_._peg_._1429

2. Acetyl-CoA:acetyl-CoA C-acetyltransferase, EC 2.3.1.9
   2 Acetyl-CoA <=> CoA + Acetoacetyl-CoA  (cytosol)
   Genes: 449659_._4_._peg_._346 or 449659_._4_._peg_._346

3. primary_alcohol:NAD+ oxidoreductase, EC 1.1.1.1, 1.1.1.71
   NAD + 1-Alcohol <=> NADH + H+ + RCHO  (cytosol)
   Genes: 449659_._4_._peg_._1036 or 449659_._4_._peg_._1386 or 449659_._4_._peg_._354 or 449659_._4_._peg_._499

Genes: 449659_._4_._peg_._1429, 449659_._4_._peg_._346, 449659_._4_._peg_._1036, 449659_._4_._peg_._1386, 449659_._4_._peg_._354, 449659_._4_._peg_._499